Fatty acid oxidation in Staphylococcus aureus M0334
Subsystem of AGORA2 Staphylococcus aureus M0334, a genome-scale metabolic model of Staphylococcus aureus M0334, version 2.01. It holds 9 reactions and 8 genes.

1. acetyl-CoA C-acyltransferase (butanoyl-CoA) (r), EC 2.3.1.16
   Acetyl-CoA + Butanoyl-CoA <-> 3-Oxohexanoyl-CoA + CoA  (cytosol)
   Genes: (UGS_RS09715 or UGS_RS09115 or UGS_RS10900) or (UGS_RS10900 or UGS_RS09715)

2. acetyl-CoA C-acyltransferase (hexanoyl-CoA) (r), EC 2.3.1.16
   Acetyl-CoA + Hexanoyl-CoA (n-C6:0CoA) <-> 3-Oxooctanoyl-CoA + CoA  (cytosol)
   Genes: UGS_RS09715 or UGS_RS09115 or UGS_RS10900

3. acetyl-CoA C-acyltransferase (octanoyl-CoA) (r), EC 2.3.1.16
   Acetyl-CoA + Octanoyl-CoA (n-C8:0CoA) <-> 3-Oxodecanoyl-CoA + CoA  (cytosol)
   Genes: UGS_RS10900 or UGS_RS09715 or UGS_RS09115

4. acetyl-CoA C-acyltransferase (decanoyl-CoA) (r), EC 2.3.1.16
   Acetyl-CoA + Decanoyl-CoA (n-C10:0CoA) <-> 3-Oxododecanoyl-CoA + CoA  (cytosol)
   Genes: UGS_RS09715 or UGS_RS09115 or UGS_RS10900

5. acetyl-CoA C-acyltransferase (dodecanoyl-CoA) (r), EC 2.3.1.16
   Acetyl-CoA + Dodecanoyl-CoA (n-C12:0CoA) <-> 3-Oxotetradecanoyl-CoA + CoA  (cytosol)
   Genes: UGS_RS10900 or UGS_RS09715 or UGS_RS09115

6. acetyl-CoA C-acyltransferase (tetradecanoyl-CoA) (r), EC 2.3.1.16
   Acetyl-CoA + Tetradecanoyl-CoA (n-C14:0CoA) <-> 3-oxopalmitoyl-CoA(4-) + CoA  (cytosol)
   Genes: UGS_RS09115 or UGS_RS09715 or UGS_RS10900

7. Acetyl Coenzyme A Carboxylase, EC 6.4.1.2
   Acetyl-CoA + ATP + Bicarbonate -> ADP + H+ + Malonyl-CoA + phosphate  (cytosol)
   Genes: UGS_RS16150 or UGS_RS16155

8. Malonyl Coenzyme A-Acp Transacylase, EC 2.3.1.85
   acyl carrier protein + Malonyl-CoA <-> CoA + Malonyl-[acyl-carrier protein]  (cytosol)
   Genes: UGS_RS14025

9. Acetyl Coenzyme A Acp Transacylase, EC 2.3.1.38
   acyl carrier protein + Acetyl-CoA <-> Acetyl-ACP + CoA  (cytosol)
   Genes: UGS_RS12810 and UGS_RS12815

Genes: UGS_RS09715, UGS_RS09115, UGS_RS10900, UGS_RS16150, UGS_RS16155, UGS_RS12810, UGS_RS12815, UGS_RS14025